# Sulfur cycle - Polaribacter sp. BM10
KEGG pathway pola01320
Organism: Polaribacter sp. BM10 (Prokaryotes > Bacteria > Bacteroidota > Polaribacter)
Projected from a reference pathway through KEGG orthologs, so not all of it need apply to this organism.
Class: Pathway map

Sulfur is one of the six most common chemical elements CHNOPS that constitute living organisms. This map shows a biogeochemical cycle of sulfur compounds and how different microorganisms are responsible for chemical transformations under different environments including atmospheric, hydrospheric and lithospheric environments. Details of chemical reactions and responsible enzymes are shown in map00920 for Sulfur metabolism. Here chemical transformations are represented by KEGG modules, including sulfur reduction from elemental sulfur to hydrogen sulfide by sulfur-reducing bacteria and archaea, sulfide oxidation from hydrogen sulfide to elemental sulfur by sulfur-oxidizing phototrophs, sulfur oxidataion from thiosulfate to sulfate by sulfur-oxidizing chemotrophs, dissimilatory sulfate reduction by sulfate-reducing bacteria and archaea, and assimilatory sulfate reduction by both prokaryotes and eukaryotes excluding animals.

Assimilatory sulfate reduction, sulfate => H2S (module M00176, partly present)
1) Sulfate => Adenylyl sulfate. ATP + Sulfate <=> Diphosphate + Adenylyl sulfate (R00529, EC 2.7.7.4). Catalysed by sulfate adenylyltransferase subunit 1: BXQ17_13065; sulfate adenylyltransferase subunit 2: BXQ17_13060.
2) Adenylyl sulfate => 3'-Phosphoadenylyl sulfate. Reaction R00509. No gene is listed for this step.
3) 3'-Phosphoadenylyl sulfate => Sulfite. Thioredoxin + 3'-Phosphoadenylyl sulfate <=> Thioredoxin disulfide + Sulfite + Adenosine 3',5'-bisphosphate (R02021, EC 1.8.4.8). Catalysed by phosphoadenosine phosphosulfate reductase: BXQ17_13055.
4) Sulfite => Hydrogen sulfide. Hydrogen sulfide + 6 Oxidized ferredoxin + 3 H2O <=> Sulfite + 6 Reduced ferredoxin + 6 H+ (R00859, EC 1.8.7.1). Catalysed by sulfite reductase (ferredoxin): BXQ17_13070.
